One subsystem of Model Exported from COBRA Toolbox (egreen18/LrGG_GEM), a genome-scale metabolic model of an organism or community that the file does not name: 21 reactions and 11 genes.
The model file names no subsystems; reactions are grouped by the subsystem or pathway that their identifiers have in BiGG, VMH, KEGG or MetaCyc, so a group may be only a fragment of its pathway.

- H2O + S-Adenosyl-L-homocysteine → Adenine + S-Ribosyl-L-homocysteine in the cytosol. S-adenosylhomocysteine nucleosidase (EC 3.2.2.9), encoded by COBRAProtein20 [lcl_NC_013198_1_prot_WP_014569594_1_1263].
- S-Ribosyl-L-homocysteine → L-Homocysteine + 4,5-dihydroxy-2,3-pentanedione in the cytosol. S-ribosylhomocysteine cleavage enzyme (EC 4.4.1.21), encoded by COBRAProtein581 [lcl_NC_013198_1_prot_WP_005685498_1_733].
- 4,5-dihydroxy-2,3-pentanedione → (2R,4S)-2-methyl-2,4-dihydroxydihydrofuran-3-one in the cytosol. 4,5-dihydroxy-2,3-pentanedione cyclization (spontaneous), spontaneous (no gene).
- H2O + (2R,4S)-2-methyl-2,4-dihydroxydihydrofuran-3-one → (2R,4S)-2-methyl-2,3,3,4-tetrahydroxytetrahydrofuran in the cytosol. (2R,4S)-2-methyl-2,3,3,4-tetrahydroxytetrahydrofuran synthesis (spontaneous), spontaneous (no gene).
- 5-Methyltetrahydrofolate + L-Homocysteine → H+ + L-Methionine + 5,6,7,8-Tetrahydrofolate in the cytosol. Methionine synthase (EC 2.1.1.13), encoded by COBRAProtein448 [lcl_NC_013198_1_prot_WP_014569192_1_581].
- ATP + H2O + L-Methionine → Phosphate + Diphosphate + S-Adenosyl-L-methionine in the cytosol. Methionine adenosyltransferase (EC 2.5.1.6), encoded by COBRAProtein446 [lcl_NC_013198_1_prot_WP_005713641_1_804].
- H2O + L-Methionine → Ammonium + 2-Oxobutanoate + Methanethiol in the cytosol. Methionine g lyase (EC 4.4.1.11), encoded by COBRAProtein447 [lcl_NC_013198_1_prot_WP_005684412_1_1662].
- Hydrogen peroxide + L-Methionine → H2O + L-Methionine Sulfoxide in the cytosol. Methionine oxidation (spontaneous), spontaneous (no gene).
- Reduced thioredoxin + L-Methionine Sulfoxide → H2O + L-Methionine + Oxidized thioredoxin in the cytosol. L-methionine-S-oxide reductase (EC 1.8.4.14), encoded by COBRAProtein449 [lcl_NC_013198_1_prot_WP_005687669_1_1525] or COBRAProtein450 [lcl_NC_013198_1_prot_WP_005688226_1_306].
- Hydrogen peroxide + L-Methionine → H2O + L-methionine-R-sulfoxide in the cytosol. Methionine oxidation 2 (spontaneous), spontaneous (no gene).
- Reduced thioredoxin + L-methionine-R-sulfoxide → H2O + L-Methionine + Oxidized thioredoxin in the cytosol. L-methionine-R-sulfoxide reductase (EC 1.8.4.14), encoded by COBRAProtein449 [lcl_NC_013198_1_prot_WP_005687669_1_1525] or COBRAProtein450 [lcl_NC_013198_1_prot_WP_005688226_1_306].
- 5-Methyltetrahydrofolate + L-Homocysteine → L-Methionine + 5,6,7,8-Tetrahydrofolate in the cytosol. METS (EC 2.1.1.13), encoded by COBRAProtein448 [lcl_NC_013198_1_prot_WP_014569192_1_581].
- Acetyl-CoA + L-Homoserine ⇌ CoA + O Acetyl L homoserine in the cytosol. Homoserine O trans acetylase (EC 2.3.1.31), encoded by COBRAProtein385 [lcl_NC_013198_1_prot_WP_014569168_1_553].
- O Acetyl L homoserine + Hydrogen sulfide → H+ + Acetate + L-Homocysteine in the cytosol. O acetylhomoserine  thiol  lyase (EC 2.5.1.49), encoded by COBRAProtein62 [lcl_NC_013198_1_prot_WP_014569171_1_557].
- L-Cysteine + O Acetyl L homoserine → H+ + Acetate + L-Cystathionine in the cytosol. Metb1 (EC 2.5.1.48), encoded by COBRAProtein62 [lcl_NC_013198_1_prot_WP_014569171_1_557].
- H2O + L-Cystathionine → Ammonium + 2-Oxobutanoate + L-Cysteine in the cytosol. Cystathionine g lyase (EC 4.4.1.1), encoded by COBRAProtein62 [lcl_NC_013198_1_prot_WP_014569171_1_557].
- L-Cysteine + O-Succinyl-L-homoserine → H+ + Succinate + L-Cystathionine in the cytosol. O-succinylhomoserine lyase (L-cysteine) (EC 2.5.1.48), encoded by COBRAProtein62 [lcl_NC_013198_1_prot_WP_014569171_1_557].
- H2O + L-Cystathionine → Ammonium + Pyruvate + L-Homocysteine in the cytosol. Cystathionine b-lyase (EC 4.4.1.8), encoded by COBRAProtein187 [lcl_NC_013198_1_prot_WP_014569021_1_347] or COBRAProtein62 [lcl_NC_013198_1_prot_WP_014569171_1_557] or COBRAProtein188 [lcl_NC_013198_1_prot_WP_014569332_1_818].
- Succinyl-CoA + L-Homoserine → CoA + O-Succinyl-L-homoserine in the cytosol. Homoserine O-succinyltransferase (EC 2.3.1.46), encoded by COBRAProtein385 [lcl_NC_013198_1_prot_WP_014569168_1_553].
- Hydrogen sulfide + O-Succinyl-L-homoserine → H+ + Succinate + L-Homocysteine in the cytosol. O-succinylhomoserine lyase (H2S) (EC 2.5.1.48), encoded by COBRAProtein62 [lcl_NC_013198_1_prot_WP_014569171_1_557].
- H2O + O-Succinyl-L-homoserine → Ammonium + H+ + 2-Oxobutanoate + Succinate in the cytosol. O succinylhomoserine lyase  elimination   reversible (EC 4.2.99.9), encoded by COBRAProtein62 [lcl_NC_013198_1_prot_WP_014569171_1_557].

Subsystem: Methionine Metabolism